Purine and Pyrimidine Biosynthesis in Akkermansia muciniphila ATCC BAA 835
Subsystem of EMBL GEMs Akkermansia muciniphila ATCC BAA 835, a genome-scale metabolic model of Akkermansia muciniphila ATCC BAA 835. It holds 25 reactions and 21 genes.
The model file names no subsystems; reactions are grouped by the subsystem or pathway that their identifiers have in BiGG, VMH, KEGG or MetaCyc, so a group may be only a fragment of its pathway.

1. Adenylosuccinate synthase, EC 6.3.4.4
   L-Aspartate + GTP + IMP => N6-(1,2-Dicarboxyethyl)-AMP + GDP + 2 H+ + Phosphate  (cytosol)
   Genes: WP_012421148.1

2. Adenylsuccinate lyase, EC 4.3.2.2
   N6-(1,2-Dicarboxyethyl)-AMP <=> AMP + Fumarate  (cytosol)
   Genes: WP_012420968.1

3. Adenylosuccinate lyase, EC 4.3.2.2
   (S)-2-[5-Amino-1-(5-phospho-D-ribosyl)imidazole-4-carboxamido]succinate <=> 5-Amino-1-(5-Phospho-D-ribosyl)imidazole-4-carboxamide + Fumarate  (cytosol)
   Genes: WP_012420968.1

4. Phosphoribosylaminoimidazolecarboxamide formyltransferase, EC 2.1.2.3
   10-Formyltetrahydrofolate + 5-Amino-1-(5-Phospho-D-ribosyl)imidazole-4-carboxamide <=> 5-Formamido-1-(5-phospho-D-ribosyl)imidazole-4-carboxamide + 5,6,7,8-Tetrahydrofolate  (cytosol)
   Genes: purH

5. IMP cyclohydrolase, EC 3.5.4.10
   H2O + IMP <=> 5-Formamido-1-(5-phospho-D-ribosyl)imidazole-4-carboxamide  (cytosol)
   Genes: purH

6. Phosphoribosylglycinamide formyltransferase, EC 2.1.2.2
   10-Formyltetrahydrofolate + N1-(5-Phospho-D-ribosyl)glycinamide <=> N2-Formyl-N1-(5-phospho-D-ribosyl)glycinamide + H+ + 5,6,7,8-Tetrahydrofolate  (cytosol)
   Genes: WP_012420321.1

7. Phosphoribosylformylglycinamidine synthase, EC 6.3.5.3
   ATP + N2-Formyl-N1-(5-phospho-D-ribosyl)glycinamide + L-Glutamine + H2O => ADP + 2-(Formamido)-N1-(5-phospho-D-ribosyl)acetamidine + L-Glutamate + H+ + Phosphate  (cytosol)

8. Phosphoribosylaminoimidazole synthase, EC 6.3.3.1
   ATP + 2-(Formamido)-N1-(5-phospho-D-ribosyl)acetamidine => ADP + 5-amino-1-(5-phospho-D-ribosyl)imidazole + 2 H+ + Phosphate  (cytosol)
   Genes: purM

9. Phosphoribosylaminoimidazole carboxylase, EC 6.3.4.18
   5-amino-1-(5-phospho-D-ribosyl)imidazole + ATP + Bicarbonate => 5-phosphoribosyl-5-carboxyaminoimidazole + ADP + H+ + Phosphate  (cytosol)
   Genes: GOZ73_RS00640 or WP_012420629.1

10. Phosphoribosylaminoimidazole carboxylase (mutase rxn), EC 5.4.99.18
   5-amino-1-(5-phospho-D-ribosyl)imidazole-4-carboxylate <=> 5-phosphoribosyl-5-carboxyaminoimidazole  (cytosol)
   Genes: GOZ73_RS00640 or WP_012420629.1

11. Aspartate carbamoyltransferase, EC 2.1.3.2
   L-Aspartate + Carbamoyl phosphate => N-Carbamoyl-L-aspartate + H+ + Phosphate  (cytosol)
   Genes: GOZ73_RS00630

12. Dihydroorotase, EC 3.5.2.3
   (S)-Dihydroorotate + H2O <=> N-Carbamoyl-L-aspartate + H+  (cytosol)
   Genes: WP_012421051.1 or WP_052294410.1

13. CTP synthase (glutamine), EC 6.3.4.2
   ATP + L-Glutamine + H2O + UTP => ADP + CTP + L-Glutamate + 2 H+ + Phosphate  (cytosol)
   Genes: WP_012419229.1

14. Dihydoorotic acid dehydrogenase (quinone8)
   (S)-Dihydroorotate + Ubiquinone-8 => Orotate + Ubiquinol-8  (cytosol)
   Genes: WP_012419429.1

15. Orotate phosphoribosyltransferase, EC 2.4.2.10
   Orotidine 5'-phosphate + Diphosphate <=> Orotate + 5-Phospho-alpha-D-ribose 1-diphosphate  (cytosol)
   Genes: pyrE

16. Glutamine phosphoribosyldiphosphate amidotransferase, EC 2.4.2.14
   L-Glutamine + H2O + 5-Phospho-alpha-D-ribose 1-diphosphate => L-Glutamate + Diphosphate + 5-Phospho-beta-D-ribosylamine  (cytosol)
   Genes: WP_012419511.1

17. Phosphoribosylglycinamide synthase, EC 6.3.4.13
   ATP + Glycine + 5-Phospho-beta-D-ribosylamine <=> ADP + N1-(5-Phospho-D-ribosyl)glycinamide + H+ + Phosphate  (cytosol)
   Genes: WP_012420890.1

18. Dihydroorotic acid (menaquinone-8)
   (S)-Dihydroorotate + Menaquinone 8 => Menaquinol 8 + Orotate  (cytosol)
   Genes: WP_012419429.1

19. Dihydoorotic acid dehydrogenase  irreversible, EC 1.3.99.11
   (S)-Dihydroorotate + O2 => Hydrogen peroxide + Orotate  (cytosol)
   Genes: WP_012419429.1

20. IMP dehydrogenase, EC 1.1.1.205
   H2O + IMP + NAD+ => H+ + NADH + Xanthosine 5'-phosphate  (cytosol)
   Genes: WP_012419788.1

21. GMP synthase, EC 6.3.5.2
   ATP + Ammonium + Xanthosine 5'-phosphate => AMP + GMP + 2 H+ + Diphosphate  (cytosol)
   Genes: WP_012419789.1 or WP_012420981.1

22. Guanylate kinase  GMPdATP, EC 2.7.4.8
   DATP + GMP <=> DADP + GDP  (cytosol)
   Genes: WP_012420526.1

23. GMP synthase, EC 6.3.5.2
   ATP + L-Glutamine + H2O + Xanthosine 5'-phosphate => AMP + L-Glutamate + GMP + 2 H+ + Diphosphate  (cytosol)
   Genes: WP_012419789.1 or WP_012420981.1

24. Orotidine-5'-phosphate decarboxylase, EC 4.1.1.23
   H+ + Orotidine 5'-phosphate => CO2 + UMP  (cytosol)
   Genes: WP_012420263.1

25. Phosphoribosylaminoimidazolesuccinocarboxamide synthase, EC 6.3.2.6
   5-amino-1-(5-phospho-D-ribosyl)imidazole-4-carboxylate + L-Aspartate + ATP => (S)-2-[5-Amino-1-(5-phospho-D-ribosyl)imidazole-4-carboxamido]succinate + ADP + H+ + Phosphate  (cytosol)
   Genes: purC

Genes: WP_012420968.1, WP_012421148.1, purH, GOZ73_RS00640, WP_012420629.1, GOZ73_RS00630, WP_012419229.1, WP_012419429.1, WP_012421051.1, WP_052294410.1, WP_012420321.1, WP_012420526.1, WP_012419511.1, WP_012419789.1, WP_012420981.1, WP_012419788.1, WP_012420263.1, pyrE, WP_012420890.1, purM, purC